Published model iYL1228: Alternate Carbon Metabolism
Organism: Klebsiella pneumoniae subsp. pneumoniae MGH 78578
147 reactions and 131 genes.
The model file names no subsystems; reactions are grouped by the subsystem or pathway that their identifiers have in BiGG, VMH, KEGG or MetaCyc, so a group may be only a fragment of its pathway.

- (S)-Propane-1,2-diol [extracellular] <=> (S)-Propane-1,2-diol [cytoplasm]. S-Propane-1,2-diol facilitated transport, encoded by KPN_03202.
- (S)-Propane-1,2-diol => H2O + Propanal in the cytoplasm. Propanediol dehydratase (EC 4.2.1.28), encoded by KPN_03206 and KPN_03205 and KPN_03207.
- H2O + Nicotinamide adenine dinucleotide phosphate + Propanal => 2 H+ + Nicotinamide adenine dinucleotide phosphate - reduced + Propionate (n-C3:0) in the cytoplasm. aldehyde dehydrogenase (propanal, NADP), encoded by KPN_02991.
- ADP + Propanoyl phosphate <=> ATP + Propionate (n-C3:0) in the cytoplasm. Propionate kinase (EC 2.7.2.15), encoded by KPN_03222 or KPN_02393 or KPN_02293.
- 2-Dehydro-D-gluconate + H+ + Nicotinamide adenine dinucleotide - reduced => D-Gluconate + Nicotinamide adenine dinucleotide in the cytoplasm. 2-dehydro-D-gluconate reductase (NADH), encoded by KPN_03915.
- ATP + D-Gluconate => 6-Phospho-D-gluconate + ADP + H+ in the cytoplasm. gluconokinase (EC 2.7.1.12), encoded by KPN_03801.
- 2-Dehydro-D-gluconate + H+ + Nicotinamide adenine dinucleotide phosphate - reduced => D-Gluconate + Nicotinamide adenine dinucleotide phosphate in the cytoplasm. 2-dehydro-D-gluconate reductase (NADPH) (EC 1.1.1.215), encoded by KPN_03915.
- 2-Inosose => D-2,3-Diketo 4-deoxy-epi-inositol + H2O in the cytoplasm. 2-Inosose dehydratase (EC 4.2.1.44), encoded by KPN_04677.
- 3-hydroxycinnamic acid + H+ + Nicotinamide adenine dinucleotide - reduced + O2 => 2,3-dihydroxicinnamic acid + H2O + Nicotinamide adenine dinucleotide in the cytoplasm. 3-hydroxycinnamate hydroxylase (EC 1.14.13.127), encoded by KPN_02122.
- 2,3-dihydroxicinnamic acid + O2 => H+ + 2-hydroxy-6-ketononatrienedioate in the cytoplasm. 2,3-dihydroxycinnamate 1,2-dioxygenase (EC 1.13.11.16), encoded by KPN_02121.
- H2O + 2-hydroxy-6-ketononatrienedioate => Fumarate + H+ + 2-Oxopent-4-enoate in the cytoplasm. 2-hydroxy-6-ketononotrienedioate hydrolase (EC 3.7.1.14), encoded by KPN_02120.
- H2O + 2-Oxopent-4-enoate => 4-Hydroxy-2-oxopentanoate in the cytoplasm. 2-oxopent-4-enoate hydratase (EC 4.2.1.80), encoded by KPN_02119.
- 4-Hydroxy-2-oxopentanoate => Acetaldehyde + Pyruvate in the cytoplasm. 4-hydroxy-2-oxopentanoate aldolase (EC 4.1.2, 4.1.2.n4, 4.1.3.39), encoded by KPN_02117.
- Acetaldehyde + H2O + Nicotinamide adenine dinucleotide => Acetate + 2 H+ + Nicotinamide adenine dinucleotide - reduced in the cytoplasm. aldehyde dehydrogenase (acetaldehyde, NAD) (EC 1.2.1.3, 1.2.1.5), encoded by KPN_01018.
- Acetaldehyde + H2O + Nicotinamide adenine dinucleotide phosphate => Acetate + 2 H+ + Nicotinamide adenine dinucleotide phosphate - reduced in the cytoplasm. aldehyde dehydrogenase (acetaldehyde, NADP) (EC 1.2.1.-, 1.2.1.4, 1.2.1.5), encoded by KPN_02991.
- 2-Dehydro-3-deoxy-D-galactonate 6-phosphate <=> Glyceraldehyde 3-phosphate + Pyruvate in the cytoplasm. 2-dehydro-3-deoxy-6-phosphogalactonate aldolase (EC 4.1.2.21, 4.1.2.55), encoded by KPN_04096.
- D-Tagatose 1,6-biphosphate <=> Dihydroxyacetone phosphate + Glyceraldehyde 3-phosphate in the cytoplasm. Tagatose-bisphosphate aldolase (EC 4.1.2.40), encoded by KPN_03547 and KPN_03543.
- L-Fuculose 1-phosphate <=> Dihydroxyacetone phosphate + L-Lactaldehyde in the cytoplasm. L-fuculose 1-phosphate aldolase (EC 4.1.2.17), encoded by KPN_03151 or KPN_01603.
- Glycerol 3-phosphate + Nicotinamide adenine dinucleotide phosphate <=> Dihydroxyacetone phosphate + H+ + Nicotinamide adenine dinucleotide phosphate - reduced in the cytoplasm. glycerol-3-phosphate dehydrogenase (NADP) (EC 1.1.1.94), encoded by KPN_03952.
- L-Rhamnulose 1-phosphate <=> Dihydroxyacetone phosphate + L-Lactaldehyde in the cytoplasm. Rhamnulose-1-phosphate aldolase (EC 4.1.2.19), encoded by KPN_04211.
- H2O + L-Lactaldehyde + Nicotinamide adenine dinucleotide => 2 H+ + L-Lactate + Nicotinamide adenine dinucleotide - reduced in the cytoplasm. lactaldehyde dehydrogenase (EC 1.2.1.22), encoded by KPN_01501.
- 3-(3-hydroxy-phenyl)propionate + H+ + Nicotinamide adenine dinucleotide - reduced + O2 => 3-(2,3-Dihydroxyphenyl)propanoate + H2O + Nicotinamide adenine dinucleotide in the cytoplasm. 3-(3-hydroxy-phenyl)propionate hydroxylase (EC 1.14.13.127), encoded by KPN_02122.
- 3-(2,3-Dihydroxyphenyl)propanoate + O2 => H+ + 2-Hydroxy-6-oxonona-2,4-diene-1,9-dioate in the cytoplasm. 2,3-dihydroxypheylpropionate 1,2-dioxygenase (EC 1.13.11.16), encoded by KPN_02121.
- H2O + 2-Hydroxy-6-oxonona-2,4-diene-1,9-dioate => H+ + 2-Oxopent-4-enoate + Succinate in the cytoplasm. 2-hydroxy-6-ketonona-2,4-dienedioic acid hydrolase (EC 3.7.1.14), encoded by KPN_02120.
- D-Ribulose 5-phosphate <=> D-Arabinose 5-phosphate in the cytoplasm. arabinose-5-phosphate isomerase (EC 5.3.1.13), encoded by KPN_03043 or KPN_03607.
- 1,4-alpha-D-glucan => Maltohexaose in the cytoplasm. alpha-amylase, encoded by KPN_02419.
- Maltose + Maltohexaose => D-Glucose + Maltoheptaose in the cytoplasm. Amylomaltase (maltohexaose) (EC 2.4.1.25), encoded by KPN_03786.
- Acetyl-CoA + D-Glucose <=> 6-Acetyl-D-glucose + Coenzyme A in the cytoplasm. D-glucose O-acetyltransferase (EC 2.3.1.79), encoded by KPN_00440.
- D-Glucose <=> D-Fructose in the cytoplasm. xylose isomerase (EC 5.3.1.5), encoded by KPN_03929.
- ATP + D-Fructose => ADP + D-Fructose 6-phosphate + H+ in the cytoplasm. hexokinase (D-fructose:ATP) (EC 2.7.1.1, 2.7.1.4), encoded by KPN_00337 or KPN_00516.
- Allulose 6-phosphate <=> D-Fructose 6-phosphate in the cytoplasm. Allulose 6-phosphate epimerase (EC 5.1.3, 5.1.3.-), encoded by KPN_01700.
- D-Fructose 6-phosphate + H2O => D-Fructose + Phosphate in the cytoplasm. D-fructose 6-phosphate phosphatase, encoded by KPN_00856.
- D-Mannitol 1-phosphate + Nicotinamide adenine dinucleotide <=> D-Fructose 6-phosphate + H+ + Nicotinamide adenine dinucleotide - reduced in the cytoplasm. mannitol-1-phosphate 5-dehydrogenase (EC 1.1.1.17), encoded by KPN_03943.
- D-Mannose 6-phosphate <=> D-Fructose 6-phosphate in the cytoplasm. mannose-6-phosphate isomerase (EC 5.3.1.8), encoded by KPN_01515.
- Nicotinamide adenine dinucleotide + D-Sorbitol 6-phosphate <=> D-Fructose 6-phosphate + H+ + Nicotinamide adenine dinucleotide - reduced in the cytoplasm. sorbitol-6-phosphate dehydrogenase (EC 1.1.1.140), encoded by KPN_03040.
- H2O + Maltoheptaose => D-Glucose + Maltohexaose in the cytoplasm. Maltodextrin glucosidase (maltoheptaose) (EC 3.2.1.20), encoded by KPN_00852 or KPN_00344.
- H2O + Maltohexaose => D-Glucose + Maltopentaose in the cytoplasm. Maltodextrin glucosidase (maltohexaose) (EC 3.2.1.20), encoded by KPN_00852 or KPN_00344.
- Maltose + Maltopentaose => D-Glucose + Maltohexaose in the cytoplasm. Amylomaltase (maltopentaose) (EC 2.4.1.25), encoded by KPN_03786.
- Maltohexaose + Phosphate <=> D-Glucose 1-phosphate + Maltopentaose in the cytoplasm. Maltodextrin phosphorylase (maltohexaose) (EC 2.4.1.1), encoded by KPN_03787.
- Maltopentaose + Phosphate <=> D-Glucose 1-phosphate + Maltotetraose in the cytoplasm. Maltodextrin phosphorylase (maltopentaose) (EC 2.4.1.1), encoded by KPN_03787.
- Maltoheptaose + Phosphate <=> D-Glucose 1-phosphate + Maltohexaose in the cytoplasm. Maltodextrin phosphorylase (maltoheptaose) (EC 2.4.1.1), encoded by KPN_03787.
- D-Glucose 1-phosphate <=> D-Glucose 6-phosphate in the cytoplasm. phosphoglucomutase (EC 5.4.2.2, 5.4.2.5, 5.4.2.8), encoded by KPN_03021 or KPN_00711.
- D-Glucose 6-phosphate + UDPglucose => H+ + alpha,alpha'-Trehalose 6-phosphate + UDP in the cytoplasm. alpha,alpha-trehalose-phosphate synthase (UDP-forming) (EC 2.4.1.15), encoded by KPN_02392.
- H2O + alpha,alpha'-Trehalose 6-phosphate => D-Glucose 6-phosphate + D-Glucose in the cytoplasm. trehalose-6-phosphate hydrolase (EC 3.2.1.122, 3.2.1.93), encoded by KPN_04651.
- H2O + alpha,alpha'-Trehalose 6-phosphate => Phosphate + Trehalose in the cytoplasm. trehalose-phosphatase (EC 3.1.3.12), encoded by KPN_02393 or KPN_02293.
- H2O + Trehalose => 2 D-Glucose in the cytoplasm. alpha,alpha-trehalase (EC 3.2.1.28), encoded by KPN_03869.
- alpha-D-Galactose 1-phosphate + UDPglucose <=> D-Glucose 1-phosphate + UDPgalactose in the cytoplasm. UDPglucose--hexose-1-phosphate uridylyltransferase (EC 2.7.7.12), encoded by KPN_00772.
- UDPglucose <=> UDPgalactose in the cytoplasm. UDPglucose 4-epimerase (EC 5.1.3.2), encoded by KPN_00773.
- Maltose + Maltotetraose => D-Glucose + Maltopentaose in the cytoplasm. Amylomaltase (maltotetraose) (EC 2.4.1.25), encoded by KPN_03786.
- H2O + Maltopentaose => D-Glucose + Maltotetraose in the cytoplasm. Maltodextrin glucosidase (maltopentaose) (EC 3.2.1.20, 3.2.1.74), encoded by KPN_00852 or KPN_00344.
- H2O + Maltotetraose => D-Glucose + Maltotriose in the cytoplasm. Maltodextrin glucosidase (maltotetraose), encoded by KPN_00852 or KPN_00344.
- Maltose + Maltotriose => D-Glucose + Maltotetraose in the cytoplasm. Amylomaltase (maltotriose) (EC 2.4.1.25), encoded by KPN_03786.
- H2O + Maltotriose => D-Glucose + Maltose in the cytoplasm. Maltodextrin glucosidase (maltotriose) (EC 3.2.1.20), encoded by KPN_00852 or KPN_00344.
- Acetyl-CoA + Maltose <=> Acetyl-maltose + Coenzyme A in the cytoplasm. maltose O-acetyltransferase (EC 2.3.1.79), encoded by KPN_00440.
- 1,4-alpha-D-glucan => Maltohexaose in the periplasm. alpha-amylase (periplasm), encoded by KPN_03935.
- Arbutin 6-phosphate + H2O => D-Glucose 6-phosphate + Hydroquinone in the cytoplasm. Arbutin 6-phosphate glucohydrolase (EC 3.2.1.86), encoded by KPN_03330.
- Adenosine + H2O => Adenine + D-Ribose in the cytoplasm. adenosine hydrolase (EC 3.2.2.1, 3.2.2.7, 3.2.2.8), encoded by KPN_00025.
- ATP + D-Ribose => ADP + H+ + alpha-D-Ribose 5-phosphate in the cytoplasm. ribokinase (EC 2.7.1.15), encoded by KPN_04157.
- alpha-D-Ribose 1-phosphate <=> alpha-D-Ribose 5-phosphate in the cytoplasm. phosphopentomutase (EC 5.4.2, 5.4.2.2, 5.4.2.7), encoded by KPN_04839.
- H2O + alpha-D-Ribose 5-phosphate => Phosphate + D-Ribose in the cytoplasm. ribose 5-phosphate phosphatase, encoded by KPN_00856.
- D-Glyceraldehyde + H+ + Nicotinamide adenine dinucleotide - reduced <=> Glycerol + Nicotinamide adenine dinucleotide in the cytoplasm. alcohol dehydrogenase (glycerol) (EC 1.1.1.21, 1.1.1.72), encoded by KPN_01952.
- Glycerol + Nicotinamide adenine dinucleotide => Dihydroxyacetone + H+ + Nicotinamide adenine dinucleotide - reduced in the cytoplasm. Glycerol dehydrogenase (EC 1.1.1.6), encoded by KPN_03494 or KPN_04241.
- Dihydroxyacetone + Phosphoenolpyruvate => Dihydroxyacetone phosphate + Pyruvate in the cytoplasm. Dihydroxyacetone phosphotransferase (EC 2.7.1.121), encoded by KPN_03496 and KPN_03495 and KPN_02763 and KPN_03497 and KPN_02762.
- ATP + Glycerol => ADP + Glycerol 3-phosphate + H+ in the cytoplasm. glycerol kinase (EC 2.7.1.30), encoded by KPN_04011.
- Glycerol 3-phosphate + H2O => Glycerol + Phosphate in the cytoplasm. glycerol-3-phosphatase (EC 3.1.3.2, 3.1.3.21), encoded by KPN_00856.
- D-Allose 6-phosphate <=> Allulose 6-phosphate in the cytoplasm. Allose 6-phosphate isomerase (EC 5.3.1.6), encoded by KPN_01125.
- Allantoate + 2 H2O + 2 H+ => CO2 + 2 Ammonium + (-)-Ureidoglycolate in the cytoplasm. allantoate amidohydrolase (EC 3.5.3.9), encoded by KPN_01761.
- D-Altronate => 2-Dehydro-3-deoxy-D-gluconate + H2O in the cytoplasm. altronate hydrolase (EC 4.2.1.7), encoded by KPN_03519.
- 2-Dehydro-3-deoxy-D-gluconate + ATP => 2-Dehydro-3-deoxy-D-gluconate 6-phosphate + ADP + H+ in the cytoplasm. 2-dehydro-3-deoxygluconokinase (EC 2.7.1.178, 2.7.1.45), encoded by KPN_03876.
- N-Acetyl-D-mannosamine 6-phosphate <=> N-Acetyl-D-glucosamine 6-phosphate in the cytoplasm. N-acetylmannosamine 6-phosphate epimerase (EC 5.1.3.9), encoded by KPN_03626.
- N-Acetyl-D-glucosamine 6-phosphate + H2O => Acetate + D-Glucosamine 6-phosphate in the cytoplasm. N-acetylglucosamine-6-phosphate deacetylase (EC 3.5.1.25), encoded by KPN_00698.
- D-Glucosamine 6-phosphate + H2O => D-Fructose 6-phosphate + Ammonium in the cytoplasm. glucosamine-6-phosphate deaminase (EC 3.5.99.6), encoded by KPN_00699.
- L-Arabinose <=> L-Ribulose in the cytoplasm. L-arabinose isomerase (EC 5.3.1.4, 5.3.1.5), encoded by KPN_00061.
- ATP + L-Ribulose => ADP + H+ + L-Ribulose 5-phosphate in the cytoplasm. L-ribulokinase (L-ribulose) (EC 2.7.1.16), encoded by KPN_00062.
- L-Ribulose 5-phosphate <=> D-Xylulose 5-phosphate in the cytoplasm. L-ribulose-phosphate 4-epimerase (EC 5.1.3.4), encoded by KPN_04591 or KPN_00060.
- L-ascorbate-6-phosphate + H2O => 3-keto-L-gulonate-6-phosphate + H+ in the cytoplasm. L-ascorbate 6-phosphate lactonase (EC 3.1.1, 3.1.1.-), encoded by KPN_04585.
- 3-keto-L-gulonate-6-phosphate + H+ => CO2 + L-Xylulose 5-phosphate in the cytoplasm. 3-keto-L-gulonate 6-phosphate decarboxylase (EC 4.1.1.85), encoded by KPN_04589.
- L-Xylulose 5-phosphate => L-Ribulose 5-phosphate in the cytoplasm. L-xylulose 5-phosphate 3-epimerase (EC 5.-.-.-, 5.1.3.22), encoded by KPN_04590.
- Acetyl-CoA + Butyrate (n-C4:0) => Acetate + Butanoyl-CoA in the cytoplasm. Acetyl-CoA:butyrate-CoA transferase (EC 2.8.3.8), encoded by KPN_02054 and KPN_01538.
- Cytidine + H2O => Cytosine + D-Ribose in the cytoplasm. Cytidine hydrolase (EC 3.2.2.3, 3.2.2.8), encoded by KPN_00025 or KPN_01912.
- ATP + 2-Deoxy-5-keto-D-gluconic acid => ADP + 2-Deoxy-5-keto-D-gluconic acid 6-phosphate + H+ in the cytoplasm. 2-Deoxy-5-Keto-D-gluconate kinase (EC 2.7.1.92), encoded by KPN_04673.
- 2-Deoxy-5-keto-D-gluconic acid 6-phosphate => Dihydroxyacetone phosphate + Malonate semialdehyde in the cytoplasm. 2-Deoxy-5-keto-D-gluconate 6-phosphate aldolase (EC 4.1.2.29), no gene assigned.
- 2,3-diaminopropionate + H2O => 2 Ammonium + Pyruvate in the cytoplasm. 2,3-diaminopropionate amonnia lyase (EC 4.3.1.15), encoded by KPN_00963.
- 2,4-Dihydroxyhept-2-enedioate => Pyruvate + Succinic semialdehyde in the cytoplasm. 2,4-dihydroxyhept-2-ene-1,7-dioic acid aldolase (EC 4.1.2, 4.1.2.52), encoded by KPN_04783.
- 2,5-diketo-D-gluconate + H+ + Nicotinamide adenine dinucleotide phosphate - reduced => 2-Dehydro-L-gulonate + Nicotinamide adenine dinucleotide phosphate in the cytoplasm. 2,5-diketo-D-gluconate reductase, encoded by KPN_00221 or KPN_03432.
- 2-Dehydro-L-gulonate + H+ + Nicotinamide adenine dinucleotide - reduced => L-Idonate + Nicotinamide adenine dinucleotide in the cytoplasm. 2-dehydro-L-gulonate reductase (NADH), encoded by KPN_03915.
- 2-Dehydro-L-gulonate + H+ + Nicotinamide adenine dinucleotide phosphate - reduced => L-Idonate + Nicotinamide adenine dinucleotide phosphate in the cytoplasm. 2-dehydro-L-gulonate reductase (NADPH), encoded by KPN_03915.
- 2,5-diketo-D-gluconate + H+ + Nicotinamide adenine dinucleotide - reduced => 5-Dehydro-D-gluconate + Nicotinamide adenine dinucleotide in the cytoplasm. 2,5-diketo-D-gluconate reductase (NADH), encoded by KPN_03915.
- 2,5-diketo-D-gluconate + H+ + Nicotinamide adenine dinucleotide phosphate - reduced => 5-Dehydro-D-gluconate + Nicotinamide adenine dinucleotide phosphate in the cytoplasm. 2,5-diketo-D-gluconate reductase (NADPH) (EC 1.1.1, 1.1.1.215), encoded by KPN_03915.
- L-Fucose <=> L-fuculose in the cytoplasm. L-fucose isomerase (EC 5.3.1.3), encoded by KPN_03153.
- ATP + L-fuculose => ADP + L-Fuculose 1-phosphate + H+ in the cytoplasm. L-fuculokinase (EC 2.7.1.51), encoded by KPN_03154.
- H2O + Sucrose 6-phosphate => D-Fructose + D-Glucose 6-phosphate in the cytoplasm. beta-fructofuranosidase (EC 3.2.1.26), encoded by KPN_00513.
- ATP + D-Fructose 1-phosphate => ADP + D-Fructose 1,6-bisphosphate + H+ in the cytoplasm. fructose-1-phosphate kinase (EC 2.7.1.56), encoded by KPN_02599.
- Glycerol 2-phosphate + H2O => Glycerol + Phosphate in the periplasm. glycerol 2-phosphate phosphatase (periplasmic) (EC 3.1.3.19), encoded by KPN_04442.
- D-Galactarate => 5-Dehydro-4-deoxy-D-glucarate + H2O in the cytoplasm. galactarate dehydratase (EC 4.2.1.42), encoded by KPN_03540.
- 5-Dehydro-4-deoxy-D-glucarate => 2-Hydroxy-3-oxopropanoate + Pyruvate in the cytoplasm. 5-dehydro-4-deoxyglucarate aldolase (EC 4.1.2.20), encoded by KPN_03538.
- 2-Hydroxy-3-oxopropanoate + H+ + Nicotinamide adenine dinucleotide - reduced <=> (R)-Glycerate + Nicotinamide adenine dinucleotide in the cytoplasm. tartronate semialdehyde reductase (EC 1.1.1, 1.1.1.60), encoded by KPN_03537.
- D-Galactonate => 2-Dehydro-3-deoxy-D-galactonate + H2O in the cytoplasm. galactonate dehydratase (EC 4.2.1.140, 4.2.1.6), encoded by KPN_04095.
- 2-Dehydro-3-deoxy-D-galactonate + ATP => 2-Dehydro-3-deoxy-D-galactonate 6-phosphate + ADP + H+ in the cytoplasm. 2-dehydro-3-deoxygalactonokinase (EC 2.7.1.178, 2.7.1.58), encoded by KPN_04097.
- beta D-Galactose => D-Galactose in the periplasm. aldose-1-epimerase (EC 5.1.3.3), encoded by KPN_00770.
- H2O + Melibiose => D-Galactose + D-Glucose in the cytoplasm. a-galactosidase (melibiose) (EC 3.2.1.22), encoded by KPN_00852 or KPN_00344 or KPN_04505 or KPN_04203 or KPN_04505 or KPN_04203.
- ATP + D-Galactose <=> ADP + alpha-D-Galactose 1-phosphate + H+ in the cytoplasm. galactokinase (EC 2.7.1.6), encoded by KPN_00771.
- D-Glucarate => 5-Dehydro-4-deoxy-D-glucarate + H2O in the cytoplasm. glucarate dehydratase (EC 4.2.1.40), encoded by KPN_03130 or KPN_03131.
- Galactitol 1-phosphate + Nicotinamide adenine dinucleotide <=> H+ + Nicotinamide adenine dinucleotide - reduced + D-Tagatose 6-phosphate in the cytoplasm. Galactitol-1-phosphate dehydrogenase (EC 1.1.1.251, 1.1.1.), encoded by KPN_03551.
- ATP + D-Tagatose 6-phosphate => ADP + H+ + D-Tagatose 1,6-biphosphate in the cytoplasm. Phosphofructokinase (EC 2.7.1.11, 2.7.1.144, 2.7.1.56), encoded by KPN_04223.
- D-Glucuronate <=> D-Fructuronate in the cytoplasm. glucuronate isomerase (D-glucuronate) (EC 5.3.1.12), encoded by KPN_03520.
- D-Mannonate + Nicotinamide adenine dinucleotide <=> D-Fructuronate + H+ + Nicotinamide adenine dinucleotide - reduced in the cytoplasm. Mannonate oxidoreductase (EC 1.1.1.57), encoded by KPN_01587.
- D-Galacturonate <=> D-Tagaturonate in the cytoplasm. glucuronate isomerase (D-galacturonate) (EC 5.3.1.12), encoded by KPN_03520.
- D-Altronate + Nicotinamide adenine dinucleotide <=> H+ + Nicotinamide adenine dinucleotide - reduced + D-Tagaturonate in the cytoplasm. tagaturonate reductase (EC 1.1.1.58), encoded by KPN_01640.
- H+ + Hydroxypyruvate + Nicotinamide adenine dinucleotide - reduced => (R)-Glycerate + Nicotinamide adenine dinucleotide in the cytoplasm. Hydroxypyruvate reductase (NADH) (EC 1.1.1.26, 1.1.1.29, 1.1.1.81), encoded by KPN_03915 or KPN_01056.
- H+ + Hydroxypyruvate + Nicotinamide adenine dinucleotide phosphate - reduced => (R)-Glycerate + Nicotinamide adenine dinucleotide phosphate in the cytoplasm. Hydroxypyruvate reductase (NADPH) (EC 1.1.1, 1.1.1.79, 1.1.1.81), encoded by KPN_01056 or KPN_03915.
- Acetyl-CoA + Hexanoate (n-C6:0) => Acetate + Hexanoyl-CoA (n-C6:0CoA) in the cytoplasm. Acetyl-CoA:hexanoate-CoA transferase (EC 2.8.3.8), encoded by KPN_02054 and KPN_01538.
- H2O + Lactose => D-Galactose + D-Glucose in the cytoplasm. b-galactosidase (EC 3.2.1.108, 3.2.1.23), encoded by KPN_01610.
- H2O + Lactose => D-Galactose + D-Glucose in the periplasm. b-galactosidase (EC 3.2.1.108, 3.2.1.23), encoded by KPN_02568.
- L-Lyxose => L-Xylulose in the cytoplasm. Lyxose isomerase (EC 5.3.1.-), encoded by KPN_04212.
- ATP + L-Xylulose => ADP + H+ + L-Xylulose 5-phosphate in the cytoplasm. L-xylulokinase (EC 2.7.1.53), encoded by KPN_00062.
- D-Malate + Nicotinamide adenine dinucleotide => CO2 + Nicotinamide adenine dinucleotide - reduced + Pyruvate in the cytoplasm. malate decarboxylating oxidoreductase (decarboxylating) (EC 1.1.1.83), encoded by KPN_01015.
- D-Mannonate => 2-Dehydro-3-deoxy-D-gluconate + H2O in the cytoplasm. D-mannonate hydrolyase (EC 4.2.1.8), encoded by KPN_02604.
- 2-Oxobutanoate + Coenzyme A => Formate + Propanoyl-CoA in the cytoplasm. 2-Oxobutanoate formate lyase (EC 2.3.1, 2.3.1.54), encoded by (KPN_00931 and KPN_00930) or (KPN_02902 and KPN_00930 and KPN_00931).
- Phosphate + Propanoyl-CoA => Coenzyme A + Propanoyl phosphate in the cytoplasm. Phosphate acetyltransferase (EC 2.3.1.222, 2.3.1.8), encoded by KPN_02688.
- ATP + Coenzyme A + Phenylacetic acid => AMP + Phenylacetyl-CoA + Diphosphate in the cytoplasm. phenylacetate-CoA ligase (EC 6.2.1.30), encoded by KPN_01479.
- 2-Phosphoglycolate + H2O => Glycolate + Phosphate in the cytoplasm. Phosphoglycolate phosphatase (EC 3.1.3.18), encoded by KPN_03756.
- D-Mannose 1-phosphate <=> D-Mannose 6-phosphate in the cytoplasm. phosphomannomutase (EC 5.4.2.8), no gene assigned.
- H2O + D-Mannose 6-phosphate => D-Mannose + Phosphate in the cytoplasm. mannose 6-phosphate phosphatase, encoded by KPN_00856.
- 2-Deoxy-D-ribose 1-phosphate <=> 2-Deoxy-D-ribose 5-phosphate in the cytoplasm. phosphopentomutase 2 (deoxyribose) (EC 5.4.2.7), encoded by KPN_04839.
- 2-Deoxy-D-ribose 5-phosphate => Acetaldehyde + Glyceraldehyde 3-phosphate in the cytoplasm. deoxyribose-phosphate aldolase (EC 4.1.2.4), encoded by KPN_04837.
- ATP + alpha-D-Ribose 1-phosphate => ADP + H+ + D-Ribose 1,5-bisphosphate in the cytoplasm. ribose 1-phosphokinase, no gene assigned.
- ATP + D-Ribose 1,5-bisphosphate => ADP + 5-Phospho-alpha-D-ribose 1-diphosphate in the cytoplasm. ribose-1,5-bisphosphokinase (EC 2.7.4.23), encoded by KPN_04492.
- H2O + alpha-D-Ribose 5-phosphate => Phosphate + D-Ribose in the periplasm. ribose 5-phosphate phosphatase, encoded by KPN_04442.
- L-Rhamnose <=> L-Rhamnulose in the cytoplasm. L-rhamnose isomerase (EC 5.3.1.14), encoded by KPN_04212.
- ATP + L-Rhamnulose => ADP + H+ + L-Rhamnulose 1-phosphate in the cytoplasm. rhamnulokinase (EC 2.7.1.5), encoded by KPN_04213.
- L-tartrate => H2O + Oxaloacetate in the cytoplasm. L(+)-tartrate dehydratase (EC 4.2.1.32), encoded by KPN_03640 and KPN_03639.
- 2-Oxoglutarate + O2 + Taurine => Aminoacetaldehyde + CO2 + H+ + Sulfite + Succinate in the cytoplasm. Taurine dioxygenase (EC 1.14.11.17), encoded by KPN_00314.
- H2O + Trehalose => 2 D-Glucose in the periplasm. alpha,alpha-trehalase (periplasm) (EC 3.2.1.28), encoded by KPN_02303.
- H2O + UDP-N-acetyl-D-galactosamine => N-Acetyl-D-galactosamine 1-phosphate + 2 H+ + UMP in the periplasm. UDP-N-acetyl-D-galactosamine pyrophosphohydrolase (periplasm) (EC 3.6.1.45), encoded by KPN_00461.
- H2O + UDP-N-acetyl-D-glucosamine => N-Acetyl-D-glucosamine 1-phosphate + 2 H+ + UMP in the periplasm. UDP-N-acetyl-D-glucosamine pyrophosphohydrolase (periplasm) (EC 3.6.1.45), encoded by KPN_00461.
- H2O + UDPgalactose => alpha-D-Galactose 1-phosphate + 2 H+ + UMP in the periplasm. UDPgalactose pyrophosphohydrolase (EC 3.6.1.45), encoded by KPN_00461.
- alpha-D-Galactose 1-phosphate + H2O => D-Galactose + Phosphate in the periplasm. D-galactose 1-phosphatase (EC 3.1.3.94), encoded by KPN_01027.
- H2O + UDPglucose => D-Glucose 1-phosphate + 2 H+ + UMP in the periplasm. UDPglucose pyrophosphohydrolase (EC 3.6.1.45, 3.6.1.8, 3.6.1.9), encoded by KPN_00461.
- H2O + UDP-D-glucuronate => D-Glucuronate 1-phosphate + 2 H+ + UMP in the periplasm. UDP-D-glucuronate pyrophosphohydrolase (periplasm), encoded by KPN_00461.
- H2O + Uridine => D-Ribose + Uracil in the cytoplasm. Uridine hydrolase (EC 3.2.2.3), encoded by KPN_01912 or KPN_00025.
- D-Xylose <=> D-Xylulose in the cytoplasm. xylose isomerase (EC 5.3.1.5), encoded by KPN_03929.
- ATP + D-Xylulose => ADP + H+ + D-Xylulose 5-phosphate in the cytoplasm. xylulokinase (EC 2.7.1.17), encoded by KPN_03928 or KPN_02542 or KPN_00062.
- gamma-glutamyl-gamma-butyraldehyde + H2O + Nicotinamide adenine dinucleotide phosphate <=> gamma-glutamyl-gamma aminobutyric acid + 2 H+ + Nicotinamide adenine dinucleotide phosphate - reduced in the cytoplasm. gamma-glutamyl-gamma aminobutyric acid dehydrogenase (EC 1.2.1.-), encoded by KPN_01018.
- gamma-glutamyl-gamma aminobutyric acid + H2O => 4-Aminobutanoate + L-Glutamate in the cytoplasm. gamma-glutamyl-gamma-aminobutyric acid hydrolase (EC 3.5.1.94), encoded by KPN_01020.
- ATP + L-Glutamate + Putrescine => ADP + gamma-glutamyl-putrescine + H+ + Phosphate in the cytoplasm. gamma glutamyl putrescine synthase (EC 6.3.1.11), encoded by KPN_01021.
- gamma-glutamyl-putrescine + H2O + O2 => gamma-glutamyl-gamma-butyraldehyde + Hydrogen peroxide + Ammonium in the cytoplasm. gamma glutamyl putrescine oxidase, encoded by KPN_01017.